Pathway: Acarbose and validamycin biosynthesis - Rhodococcus sp. RDE2
KEGG pathway rhrd00525
Organism: Rhodococcus sp. RDE2 (Prokaryotes > Bacteria > Actinomycetota > Rhodococcus)
The steps and any description are KEGG's general ones. This genome's genes are matched to them by orthology.
Only part of this genome's gene assignments is listed here.
Class: Metabolism > Biosynthesis of other secondary metabolites

[Reactions]
  dTDP-glucose => dTDP-4-oxo-6-deoxy-D-glucose. dTDP-glucose <=> dTDP-4-oxo-6-deoxy-D-glucose + H2O (R06513, EC 4.2.1.46). Catalysed by dTDP-glucose 4,6-dehydratase: RDE2_02190.
